One subsystem of Path2Models BMID000000142762, a genome-scale metabolic model of Neisseria meningitidis serogroup C (strain 8013): 2 reactions and 2 genes.
The model assigns no subsystems; reactions are grouped by the KEGG pathway of their KEGG reaction, so a group may be only a fragment of its pathway. Arrows are two-way because the pipeline did not curate directions.

1. R02670, EC 1.11.1.21, 1.11.1.6
   2 H(+) + 2 hydrogen peroxide + 2 superoxide + Cinnavalininate ⇌ 2 3-hydroxyanthranilate + 4 dioxygen  (intracellular)
   Genes: NMV_0236

2. 2-oxoadipate dehydrogenase complex, EC 1.2.1.52, 1.2.4.2, 1.8.1.4, 2.3.1.61
   CoA + 2-oxoadipate(2-) + NAD(+) ⇌ NADH(2-) + CO(2) + glutaryl-CoA(5-)  (intracellular)
   Genes: NMV_1440

Genes: NMV_0236, NMV_1440

Subsystem: Tryptophan metabolism